A KEGG organism pathway
Organism: Microbulbifer sp. CNSA002 (Prokaryotes > Bacteria > other Gammaproteobacteria > Microbulbifer)
Derived from the reference map by orthology, which does not show that the pathway is active here.
Only part of this genome's gene assignments is listed here.

## Genes
- dnaK (ACG1BZ_19575): molecular chaperone DnaK [K04043]
- groL (ACG1BZ_05435): (GenBank) chaperonin GroEL [K04077; EC 5.6.1.7]

The pathway described above: Integrated stress response (ISR) signaling pathway - Microbulbifer sp. CNSA002
KEGG pathway mcns04156
Class: Cellular Processes > Cell growth and death
